One subsystem of AGORA2 Escherichia coli P0299917 1, a genome-scale metabolic model of Escherichia coli P0299917 1, version 2.01: 8 reactions and 13 genes.

1. (5-Glutamyl)-peptide:amino-acid 5-glutamyltransferase, EC 2.3.2.2
   L-3-Cyanoalanine + L-glutamate + H+ ⇌ gamma-Glutamyl-beta-cyanoalanine + H2O  (cytosol)
   Genes: ECP02999171_RS21930

2. (5-Glutamyl)-peptide:amino-acid 5-glutamyltransferase, EC 2.3.2.2
   L-3-Cyanoalanine + L-glutamate + 2 H+ → gamma-Glutamyl-3-aminopropiononitrile + CO2 + H2O  (cytosol)
   Genes: ECP02999171_RS21930

3. Alanyl Aminopeptidase (Cys-Gly), EC 3.4.11.1, 3.4.11.2, 3.4.11.23, 3.4.13.-, 3.4.13.18
   L-cysteinylglycine + H2O → L-cysteine + Glycine  (cytosol)
   Genes: ECP02999171_RS01640 or ECP02999171_RS26385 or ECP02999171_RS15505 or ECP02999171_RS06050 or ECP02999171_RS02255 or ECP02999171_RS05295 or ECP02999171_RS16200 or (ECP02999171_RS00335 or ECP02999171_RS05295)

4. Gamma-Glutamylcysteine Synthetase, EC 6.3.2.2
   ATP + L-cysteine + L-glutamate → ADP + gamma-L-Glutamyl-L-cysteine + H+ + phosphate  (cytosol)
   Genes: ECP02999171_RS17230

5. Glutathione Synthetase, EC 6.3.2.3
   ATP + gamma-L-Glutamyl-L-cysteine + Glycine → ADP + Reduced glutathione + H+ + phosphate  (cytosol)
   Genes: ECP02999171_RS18655

6. Glutathione Peroxidase, EC 1.11.1.9
   2 Reduced glutathione + Hydrogen peroxide → Oxidized glutathione + 2 H2O  (cytosol)
   Genes: ECP02999171_RS11400

7. glutathione disulfide reductase, EC 1.8.1.7
   2 Reduced glutathione + NADP+ ⇌ Oxidized glutathione + H+ + NADPH  (cytosol)
   Genes: ECP02999171_RS22345

8. Gamma-glutamyltransferase, EC 2.3.2.2
   L-cysteinylglycine + L-glutamate → Reduced glutathione + H2O  (cytosol)
   Genes: ECP02999171_RS21930

Subsystem: Glutathione metabolism